Shewanella_baltica_A7_bc53__testmultiplegenomes_RAST_fbamodel_SEED_model (TheMEMOLab/SalmonMicrobialGenomeAtlas_SMGA), a genome-scale metabolic model of Shewanella baltica: subsystems with one or two reactions
The model file names no subsystems; reactions are grouped by the subsystem or pathway that their identifiers have in BiGG, VMH, KEGG or MetaCyc, so a group may be only a fragment of its pathway.

- Glycerol-3-phosphate + Ubiquinone-8 → Glycerone-phosphate + Ubiquinol-8 in the cytosol_0. sn glycerol 3 phosphate ubiquinone 8 oxidoreductase (EC 1.1.5.3, 1.1.99.5), encoded by Shewanella_baltica_A7_bc53__testmultiplegenomes.RAST.CDS.943.
- Glycerol-3-phosphate + 2-Demethylmenaquinone 8 → Glycerone-phosphate + 2-Demethylmenaquinol 8 in the cytosol_0. anaerobic glycerol 3 phosphate dehydrogenase (EC 1.1.5.3, 1.1.99.5), encoded by Shewanella_baltica_A7_bc53__testmultiplegenomes.RAST.CDS.943.
Subsystem: glycerol-3-phosphate to cytochrome bo oxidase electron transfer

- H2O + PPi → 2 Phosphate + H+ in the cytosol_0. diphosphate phosphohydrolase (EC 3.6.1.1), encoded by Shewanella_baltica_A7_bc53__testmultiplegenomes.RAST.CDS.4371.
Subsystem: (aminomethyl)phosphonate degradation

- ATP + Acetate ⇌ ADP + Acetylphosphate in the cytosol_0. ATP:acetate phosphotransferase (EC 2.7.2.1, 2.7.2.15), encoded by Shewanella_baltica_A7_bc53__testmultiplegenomes.RAST.CDS.1861.
- Phosphate + Acetyl-CoA ⇌ CoA + Acetylphosphate in the cytosol_0. acetyl CoA phosphate acetyltransferase (EC 2.3.1.8), encoded by Shewanella_baltica_A7_bc53__testmultiplegenomes.RAST.CDS.1860.
Subsystem: Taurine and hypotaurine metabolism

- NADPH + Acrylyl-CoA ⇌ NADP + Propionyl-CoA in the cytosol_0. propanoyl CoA NADP plus 2 oxidoreductase (EC 1.3.1.-, 1.3.1.84), encoded by Shewanella_baltica_A7_bc53__testmultiplegenomes.RAST.CDS.280.
- FAD + Succinate + H+ → Fumarate + FADH2 in the cytosol_0. Succinate:(acceptor) oxidoreductase (EC 1.3.99.1), encoded by Shewanella_baltica_A7_bc53__testmultiplegenomes.RAST.CDS.2079 or Shewanella_baltica_A7_bc53__testmultiplegenomes.RAST.CDS.2078.
Subsystem: Carbon fixation pathways in prokaryotes

- O2 + H2O2 → 2 H+ + 2 O2- in the cytosol_0. Superoxide:superoxide oxidoreductase (EC 1.15.1.1), encoded by Shewanella_baltica_A7_bc53__testmultiplegenomes.RAST.CDS.2925.
Subsystem: superoxide radicals degradation

- NADH + H+ + Butanal → NAD + n-Butanol in the cytosol_0. rxn02527 (EC 1.1.1.-), encoded by Shewanella_baltica_A7_bc53__testmultiplegenomes.RAST.CDS.292.
- ATP + CoA + Acetoacetate → PPi + AMP + H+ + Acetoacetyl-CoA in the cytosol_0. Acetoacetate:CoA ligase (AMP-forming) (EC 6.2.1.16), encoded by (Shewanella_baltica_A7_bc53__testmultiplegenomes.RAST.CDS.2836 or Shewanella_baltica_A7_bc53__testmultiplegenomes.RAST.CDS.84 or Shewanella_baltica_A7_bc53__testmultiplegenomes.RAST.CDS.2837 or Shewanella_baltica_A7_bc53__testmultiplegenomes.RAST.CDS.3762 or Shewanella_baltica_A7_bc53__testmultiplegenomes.RAST.CDS.393 or Shewanella_baltica_A7_bc53__testmultiplegenomes.RAST.CDS.1928 or Shewanella_baltica_A7_bc53__testmultiplegenomes.RAST.CDS.1927) and Shewanella_baltica_A7_bc53__testmultiplegenomes.RAST.CDS.1690.
Subsystem: Butanoate metabolism

- D-fructose-1-phosphate ⇌ Glycerone-phosphate + D-Glyceraldehyde in the cytosol_0. D-Fructose 1-phosphate D-glyceraldehyde-3-phosphate-lyase (EC 4.1.2.13), encoded by Shewanella_baltica_A7_bc53__testmultiplegenomes.RAST.CDS.900.
Subsystem: Fructose and mannose metabolism

- ADP [cytosol_0] + Phosphate [cytosol_0] + 4 H+ [extracellular_0] ⇌ H2O [cytosol_0] + ATP [cytosol_0] + 3 H+ [cytosol_0]. F1 ATPase (EC 3.6.3.14, 7.1.2.2), encoded by Shewanella_baltica_A7_bc53__testmultiplegenomes.RAST.CDS.4886 or Shewanella_baltica_A7_bc53__testmultiplegenomes.RAST.CDS.4887 or (Shewanella_baltica_A7_bc53__testmultiplegenomes.RAST.CDS.4881 and Shewanella_baltica_A7_bc53__testmultiplegenomes.RAST.CDS.4884 and Shewanella_baltica_A7_bc53__testmultiplegenomes.RAST.CDS.4883 and Shewanella_baltica_A7_bc53__testmultiplegenomes.RAST.CDS.4889 and Shewanella_baltica_A7_bc53__testmultiplegenomes.RAST.CDS.4882 and Shewanella_baltica_A7_bc53__testmultiplegenomes.RAST.CDS.4885) or Shewanella_baltica_A7_bc53__testmultiplegenomes.RAST.CDS.4888.
Subsystem: ATP biosynthesis

- D-Lactate + Ubiquinone-8 → Pyruvate + Ubiquinol-8 in the cytosol_0. D-lactate dehydrogenase (EC 1.1.-.-, 1.1.2.4, 1.1.5.-), encoded by Shewanella_baltica_A7_bc53__testmultiplegenomes.RAST.CDS.934.
Subsystem: superpathway of methylglyoxal degradation

- NADH + H+ + Ubiquinone-8 → NAD + Ubiquinol-8 in the cytosol_0. dihydronicotinamide adenine dinucleotide coenzyme Q reductase (EC 1.6.5.2, 1.6.5.3, 1.6.5.9), encoded by Shewanella_baltica_A7_bc53__testmultiplegenomes.RAST.CDS.3642 or Shewanella_baltica_A7_bc53__testmultiplegenomes.RAST.CDS.3050.
- Succinate + Ubiquinone-8 → Fumarate + Ubiquinol-8 in the cytosol_0. fumarate reductase complex ie FRD involved in anaerobic respiration repressed in aerobic respiration (EC 1.3.5.1, 1.3.99.1), encoded by (Shewanella_baltica_A7_bc53__testmultiplegenomes.RAST.CDS.4165 or Shewanella_baltica_A7_bc53__testmultiplegenomes.RAST.CDS.4424) or (Shewanella_baltica_A7_bc53__testmultiplegenomes.RAST.CDS.2079 and Shewanella_baltica_A7_bc53__testmultiplegenomes.RAST.CDS.2078) or Shewanella_baltica_A7_bc53__testmultiplegenomes.RAST.CDS.2081 or Shewanella_baltica_A7_bc53__testmultiplegenomes.RAST.CDS.2080 or (Shewanella_baltica_A7_bc53__testmultiplegenomes.RAST.CDS.4166 or Shewanella_baltica_A7_bc53__testmultiplegenomes.RAST.CDS.4423).
Subsystem: aerobic respiration I (cytochrome c)

- H2O + Pyruvate + Ubiquinone-8 → CO2 + Acetate + Ubiquinol-8 in the cytosol_0. pyruvic cytochrome b1 dehydrogenase (EC 1.2.2.2, 1.2.5.1), encoded by Shewanella_baltica_A7_bc53__testmultiplegenomes.RAST.CDS.2701.
Subsystem: pyruvate to cytochrome bo oxidase electron transfer

- NADP + D-glucose-6-phosphate → NADPH + H+ + 6-phospho-D-glucono-1-5-lactone in the cytosol_0. D glucose 6 phosphate NADP plus 1 oxidoreductase (EC 1.1.1.363, 1.1.1.49), encoded by Shewanella_baltica_A7_bc53__testmultiplegenomes.RAST.CDS.2627.
Subsystem: pentose phosphate pathway (oxidative branch) I

- H2O + Formyl-methanofurans + 2 Oxidizedferredoxin ⇌ CO2 + H+ + Methanofurans + 2 Reducedferredoxin in the cytosol_0. rxn46184_c0 (EC 1.2.7.12), encoded by Shewanella_baltica_A7_bc53__testmultiplegenomes.RAST.CDS.3170.
Subsystem: methanogenesis from H2 and CO2

- H2O + Isochorismate → Pyruvate + 2,3-Dihydroxy-2,3-dihydrobenzoate in the cytosol_0. Isochorismate pyruvate-hydrolase (EC 3.3.2.1), encoded by Shewanella_baltica_A7_bc53__testmultiplegenomes.RAST.CDS.558 or Shewanella_baltica_A7_bc53__testmultiplegenomes.RAST.CDS.705.
Subsystem: Biosynthesis of siderophore group nonribosomal peptides

- S-Ribosylhomocysteine → Homocysteine + 4-5-dihydroxy-2-3-pentanedione in the cytosol_0. S ribosylhomocysteine lyase (EC 4.4.1.21), encoded by Shewanella_baltica_A7_bc53__testmultiplegenomes.RAST.CDS.1006.
Subsystem: S-adenosyl-L-methionine cycle I

- D-Arabinose5-phosphate ⇌ D-Ribulose5-phosphate in the cytosol_0. D arabinose 5 phosphate aldose ketose isomerase (EC 5.3.1.13), encoded by Shewanella_baltica_A7_bc53__testmultiplegenomes.RAST.CDS.4083.
Subsystem: superpathway of (Kdo)2-lipid A biosynthesis

- H2O + Inositol 1-phosphate → Phosphate + L-Inositol in the cytosol_0. 1D myo Inositol 1 phosphate phosphohydrolase (EC 3.1.3.25), encoded by Shewanella_baltica_A7_bc53__testmultiplegenomes.RAST.CDS.2223.
- H2O + Inositol 4-phosphate → Phosphate + L-Inositol in the cytosol_0. 1D myo Inositol 4 phosphate phosphohydrolase (EC 3.1.3.25), encoded by Shewanella_baltica_A7_bc53__testmultiplegenomes.RAST.CDS.2223.
Subsystem: Inositol phosphate metabolism

- H2O + Lauroyl-CoA → CoA + H+ + ddca in the cytosol_0. lauroyl CoA hydrolase (EC 3.1.2.2), encoded by Shewanella_baltica_A7_bc53__testmultiplegenomes.RAST.CDS.1698.
Subsystem: sporopollenin precursors biosynthesis

- O2 + Homogentisate → H+ + 4-Maleylacetoacetate in the cytosol_0. Homogentisate:oxygen 1,2-oxidoreductase (decyclizing) (EC 1.13.11.5), encoded by Shewanella_baltica_A7_bc53__testmultiplegenomes.RAST.CDS.1919.
- H+ + Fumarate + Acetoacetate ⇌ H2O + Fumarylacetoacetate in the cytosol_0. 4 fumarylacetoacetate fumarylhydrolase (EC 3.7.1.2), encoded by Shewanella_baltica_A7_bc53__testmultiplegenomes.RAST.CDS.3231.
Subsystem: Tyrosine metabolism

- L-Glutamate + L-3-Cyanoalanine ⇌ H2O + gamma-Glutamyl-beta-cyanoalanine in the cytosol_0. (5-Glutamyl)-peptide:amino-acid 5-glutamyltransferase (EC 2.3.2.2), encoded by Shewanella_baltica_A7_bc53__testmultiplegenomes.RAST.CDS.725 or Shewanella_baltica_A7_bc53__testmultiplegenomes.RAST.CDS.1906.
Subsystem: Cyanoamino acid metabolism

- Pyruvate + L-Aspartate4-semialdehyde → 2 H2O + H+ + Dihydrodipicolinate in the cytosol_0. L Aspartate 4 semialdehyde hydro lyase adding pyruvate and cyclizing (EC 4.2.1.52), encoded by Shewanella_baltica_A7_bc53__testmultiplegenomes.RAST.CDS.1993.
Subsystem: L-lysine biosynthesis I

- Glycerol-3-phosphate + strcoa → CoA + 1-octadecanoyl-sn-glycerol 3-phosphate in the cytosol_0. acyl CoA sn glycerol 3 phosphate 1 O acyltransferase (EC 2.3.1.15), encoded by Shewanella_baltica_A7_bc53__testmultiplegenomes.RAST.CDS.4665.
Subsystem: superpathway of phospholipid biosynthesis I (bacteria)

- UTP + Glucose-1-phosphate → PPi + UDP-glucose in the cytosol_0. UTP:alpha-D-glucose-1-phosphate uridylyltransferase (EC 2.7.7.9), encoded by Shewanella_baltica_A7_bc53__testmultiplegenomes.RAST.CDS.3235.
Subsystem: Pentose and glucuronate interconversions

- H2O + 2-Deoxy-D-glucose 6-phosphate → Phosphate + H+ + 2-Deoxy-D-glucose in the cytosol_0. 2-Deoxy-D-glucose 6-phosphate phosphohydrolase (EC 3.1.3.68), encoded by Shewanella_baltica_A7_bc53__testmultiplegenomes.RAST.CDS.4392.
Subsystem: 2-deoxy-D-glucose 6-phosphate degradation

- Isopentenyldiphosphate + Farnesyldiphosphate → PPi + H+ + trans,trans,cis-Geranylgeranyl diphosphate in the cytosol_0. Farnesyl diphosphate Isopentenyl diphosphate farnesyl cistransferase (EC 2.5.1.-), encoded by Shewanella_baltica_A7_bc53__testmultiplegenomes.RAST.CDS.3266.
Subsystem: rubber biosynthesis

- ADP-L-glycero-D-manno-heptose + heptosyl-kdo2-lipidA ⇌ ADP + heptosyl-heptosyl-kdo2-lipidA in the cytosol_0. heptosyltransferase II (LPS core synthesis) (EC 2.-.-.-), encoded by Shewanella_baltica_A7_bc53__testmultiplegenomes.RAST.CDS.4852.
Subsystem: Lipid A-core biosynthesis (E. coli K-12)

- Phosphoenolpyruvate + Glycerone → Pyruvate + Glycerone-phosphate in the cytosol_0. Phosphoenolpyruvate:glycerone phosphotransferase (EC 2.7.1.121), encoded by Shewanella_baltica_A7_bc53__testmultiplegenomes.RAST.CDS.2270.
Subsystem: glycerol degradation V

- NADP + S-(Hydroxymethyl)glutathione ⇌ NADPH + H+ + S-Formylglutathione in the cytosol_0. S-(hydroxymethyl)glutathione:NADP+ oxidoreductase (EC 1.1.1.284), encoded by Shewanella_baltica_A7_bc53__testmultiplegenomes.RAST.CDS.2199.
Subsystem: formaldehyde oxidation II (glutathione-dependent)

- NAD + 6-Phospho-D-gluconate → NADH + CO2 + D-Ribulose5-phosphate in the cytosol_0. rxn11040 (EC 1.1.1.343, 1.1.1.44), encoded by Shewanella_baltica_A7_bc53__testmultiplegenomes.RAST.CDS.1692.
Subsystem: heterolactic fermentation

- 3-Hydroxy-3-(4-methylpent-3-en-1-yl)glutaryl-CoA ⇌ Acetate + 7-Methyl-3-oxo-6-octenoyl-CoA in the cytosol_0. 3 hydroxy 3 4 methylpent 3 en 1 ylglutaryl CoA acetate lyase 7 methyl 3 oxooct 6 enoyl CoA forming (EC 4.1.3.26, 4.1.3.4), encoded by Shewanella_baltica_A7_bc53__testmultiplegenomes.RAST.CDS.1684.
Subsystem: Geraniol degradation

- S-Adenosyl-L-methionine + UroporphyrinogenIII ⇌ S-Adenosyl-homocysteine + H+ + Precorrin 1 in the cytosol_0. S-adenosyl-L-methionine:uroporphyrinogen-III C-methyltransferase (EC 2.1.1.107), encoded by Shewanella_baltica_A7_bc53__testmultiplegenomes.RAST.CDS.3882.
- S-Adenosyl-L-methionine + Precorrin 1 ⇌ S-Adenosyl-homocysteine + Precorrin 2 in the cytosol_0. S-adenosyl-L-methionine:precorrin-1 C-methyltransferase (EC 2.1.1.107), encoded by Shewanella_baltica_A7_bc53__testmultiplegenomes.RAST.CDS.3882.
Subsystem: adenosylcobalamin biosynthesis II (aerobic)

- D-Alanine → L-Alanine in the cytosol_0. alanine racemase (EC 5.1.1.1), encoded by Shewanella_baltica_A7_bc53__testmultiplegenomes.RAST.CDS.4052.
- ATP + 2 D-Alanine → ADP + Phosphate + H+ + Ala-Ala in the cytosol_0. D-AlanineD-Alanine ligase (ADP-forming) (EC 6.3.2.4), encoded by Shewanella_baltica_A7_bc53__testmultiplegenomes.RAST.CDS.2688.
Subsystem: D-Alanine metabolism

- HMG-CoA ⇌ Acetyl-CoA + Acetoacetate in the cytosol_0. S 3 hydroxy 3 methylglutaryl CoA acetoacetate lyase acetyl CoA forming (EC 4.1.3.4), encoded by Shewanella_baltica_A7_bc53__testmultiplegenomes.RAST.CDS.1684.
- Succinyl-CoA + Acetoacetate ⇌ Succinate + Acetoacetyl-CoA in the cytosol_0. succinyl CoA acetoacetate CoA transferase (EC 2.8.3.5), encoded by Shewanella_baltica_A7_bc53__testmultiplegenomes.RAST.CDS.1682 or Shewanella_baltica_A7_bc53__testmultiplegenomes.RAST.CDS.1683.
Subsystem: Synthesis and degradation of ketone bodies

- H2O + strcoa → CoA + H+ + ocdca in the cytosol_0. Stearoyl CoA hydrolase (EC 3.1.2.2), encoded by Shewanella_baltica_A7_bc53__testmultiplegenomes.RAST.CDS.1698.
Subsystem: Biosynthesis of unsaturated fatty acids

- 2-Amino-3-carboxymuconate semialdehyde → H2O + Quinolinate in the cytosol_0. rxn02989, encoded by unknown gene.
Subsystem: Tryptophan metabolism

- Isopentenyldiphosphate + Geranylgeranyl diphosphate → PPi + H+ + pendp in the cytosol_0. geranylgeranyl diphosphate isopentenyl diphosphate transtransferase (EC 2.5.1.81), encoded by Shewanella_baltica_A7_bc53__testmultiplegenomes.RAST.CDS.3752.
Subsystem: ophiobolin F biosynthesis

- H2O + ATP + Selenide → Phosphate + AMP + 2 H+ + Selenophosphate in the cytosol_0. ATP:selenide, water phosphotransferase (EC 2.7.9.3), encoded by Shewanella_baltica_A7_bc53__testmultiplegenomes.RAST.CDS.199.
Subsystem: Selenocompound metabolism

- ATP + CoA + ocdca → PPi + AMP + H+ + strcoa in the cytosol_0. acyl coenzyme A ligase (EC 6.2.1.3), encoded by Shewanella_baltica_A7_bc53__testmultiplegenomes.RAST.CDS.2836 or Shewanella_baltica_A7_bc53__testmultiplegenomes.RAST.CDS.84 or Shewanella_baltica_A7_bc53__testmultiplegenomes.RAST.CDS.2837 or Shewanella_baltica_A7_bc53__testmultiplegenomes.RAST.CDS.3762 or Shewanella_baltica_A7_bc53__testmultiplegenomes.RAST.CDS.1928 or Shewanella_baltica_A7_bc53__testmultiplegenomes.RAST.CDS.393 or Shewanella_baltica_A7_bc53__testmultiplegenomes.RAST.CDS.1927.
- ATP + CoA + Myristic acid → PPi + AMP + H+ + Myristoyl-CoA in the cytosol_0. acyl coenzyme A ligase (EC 6.2.1.3), encoded by Shewanella_baltica_A7_bc53__testmultiplegenomes.RAST.CDS.1927 or Shewanella_baltica_A7_bc53__testmultiplegenomes.RAST.CDS.1928 or Shewanella_baltica_A7_bc53__testmultiplegenomes.RAST.CDS.393 or Shewanella_baltica_A7_bc53__testmultiplegenomes.RAST.CDS.3762 or Shewanella_baltica_A7_bc53__testmultiplegenomes.RAST.CDS.2837 or Shewanella_baltica_A7_bc53__testmultiplegenomes.RAST.CDS.84 or Shewanella_baltica_A7_bc53__testmultiplegenomes.RAST.CDS.2836.
Subsystem: long-chain fatty acid activation

- FADH2 + Methacrylyl-CoA → FAD + H+ + Isobutyryl-CoA in the cytosol_0. isobutyryl CoA dehydrogenase (EC 1.3.8.-), encoded by Shewanella_baltica_A7_bc53__testmultiplegenomes.RAST.CDS.3217.
Subsystem: L-valine degradation I

- H2O + 2-Oxepanone ⇌ H+ + 6-Hydroxyhexanoate in the cytosol_0. epsilon-Caprolactone lactonohydrolase (EC 3.1.1.-, 3.1.1.17), encoded by Shewanella_baltica_A7_bc53__testmultiplegenomes.RAST.CDS.3310 or Shewanella_baltica_A7_bc53__testmultiplegenomes.RAST.CDS.3311.
Subsystem: Caprolactam degradation

- H2O + 4-Nitrophenyl phosphate → Phosphate + PNP in the cytosol_0. 4-Nitrophenyl phosphate phosphohydrolase (EC 3.1.3.1, 3.1.3.2, 3.1.3.41), encoded by Shewanella_baltica_A7_bc53__testmultiplegenomes.RAST.CDS.4008 or Shewanella_baltica_A7_bc53__testmultiplegenomes.RAST.CDS.4112 or Shewanella_baltica_A7_bc53__testmultiplegenomes.RAST.CDS.4113 or Shewanella_baltica_A7_bc53__testmultiplegenomes.RAST.CDS.4591 or Shewanella_baltica_A7_bc53__testmultiplegenomes.RAST.CDS.2241.
Subsystem: Aminobenzoate degradation

- S-Dihydroorotate + Ubiquinone-8 → Orotate + Ubiquinol-8 in the cytosol_0. S dihydroorotate quinone oxidoreductase (EC 1.3.3.1, 1.3.5.2), encoded by Shewanella_baltica_A7_bc53__testmultiplegenomes.RAST.CDS.2170.
Subsystem: superpathway of histidine, purine, and pyrimidine biosynthesis

- ATP + Decanoate + ACP → PPi + AMP + H+ + Decanoyl-ACP in the cytosol_0. acyl-[acyl-carrier-protein] synthetase  (n-C10:0) (EC 6.2.1.20), encoded by Shewanella_baltica_A7_bc53__testmultiplegenomes.RAST.CDS.196 or (Shewanella_baltica_A7_bc53__testmultiplegenomes.RAST.CDS.2991 or Shewanella_baltica_A7_bc53__testmultiplegenomes.RAST.CDS.383 or Shewanella_baltica_A7_bc53__testmultiplegenomes.RAST.CDS.382).
Subsystem: 9-decynoate biosynthesis

- ATP + Formate + GAR → ADP + Phosphate + H+ + N-Formyl-GAR in the cytosol_0. glycinamide ribonucleotide transformylase (EC 2.1.2.-), encoded by Shewanella_baltica_A7_bc53__testmultiplegenomes.RAST.CDS.3727.
Subsystem: superpathway of purine nucleotides de novo biosynthesis II

- 2 H+ + 4-Amino-2-methyl-5-diphosphomethylpyrimidine + (2R,5Z)-4-methyl-5-[2-(phosphonatooxy)ethylidene]-2,5-dihydro-1,3-thiazole-2-carboxylate → CO2 + PPi + Thiamine phosphate in the cytosol_0. thiamin phosphate synthase (EC 2.5.1.3), encoded by Shewanella_baltica_A7_bc53__testmultiplegenomes.RAST.CDS.2300.
Subsystem: thiamine diphosphate biosynthesis I (E. coli)

- PPi + Adenylated-ThiS-Proteins → ATP + C-terminal Gly-Gly residue in the cytosol_0. ATP:[ThiS] adenylyltransferase (EC 2.7.7.73, 2.7.7.M15), encoded by Shewanella_baltica_A7_bc53__testmultiplegenomes.RAST.CDS.2301.
- 2 H2O + H+ + (2R,5Z)-4-methyl-5-[2-(phosphonatooxy)ethylidene]-2,5-dihydro-1,3-thiazole-2-carboxylate + C-terminal Gly-Gly residue → 1-deoxy-D-xylulose5-phosphate + Iminoglycine + C-terminal Gly-NH-CH(2)-C(O)SH residue in the cytosol_0. thiazole synthase (EC 2.8.1.10), encoded by Shewanella_baltica_A7_bc53__testmultiplegenomes.RAST.CDS.2303.
Subsystem: thiazole biosynthesis II (aerobic bacteria)

- H+ + Molybdopterin + Mo-molybdopterin ⇌ H2O + bis(molybdenum cofactor) in the cytosol_0. rxn41683_c0, encoded by Shewanella_baltica_A7_bc53__testmultiplegenomes.RAST.CDS.4835.
- 2 GTP + bis(molybdenum cofactor) ⇌ 2 PPi + bis(guanylyl molybdopterin) cofactor in the cytosol_0. rxn44539_c0 (EC 2.7.7.77), encoded by Shewanella_baltica_A7_bc53__testmultiplegenomes.RAST.CDS.4835.
Subsystem: bis(guanylyl molybdenum cofactor) biosynthesis

- H2O2 + 2-Oxo-6-aminocaproate → H2O + CO2 + 5-Aminopentanoate in the cytosol_0. RXN-8243, encoded by unknown gene.
Subsystem: L-lysine degradation VII

- CTP + Mo-molybdopterin ⇌ PPi + MCD in the cytosol_0. molybdenum cofactor cytidylyltransferase (EC 2.7.7.76), encoded by Shewanella_baltica_A7_bc53__testmultiplegenomes.RAST.CDS.1803.
Subsystem: cytidylyl molybdenum cofactor biosynthesis

- FMNH2 + DMAP ⇌ Phosphate + 3,3,4,5-tetramethyl-7-[(2S,3S,4R)-2,3,4-trihydroxy-5-(phosphonatooxy)pentyl]-2,3-dihydro-1H,7H-naphtho[1,8-fg]pteridine-9,11(8H,10H)-dione in the cytosol_0. rxn46694_c0 (EC 2.5.1.129), encoded by Shewanella_baltica_A7_bc53__testmultiplegenomes.RAST.CDS.841.
Subsystem: prenylated FMNH2 biosynthesis

- L-Lysine + 8-Amino-7-oxononanoate ⇌ 7-8-Diaminononanoate + Allysine in the cytosol_0. L-lysine:8-amino-7-oxononanoate aminotransferase (EC 2.6.1.105), encoded by Shewanella_baltica_A7_bc53__testmultiplegenomes.RAST.CDS.2953.
Subsystem: biotin biosynthesis II

- NADPH + S-Adenosyl-L-methionine + L-Tyrosine ⇌ NADP + L-Methionine + p-Cresol + 5'-Deoxyadenosine + Iminoglycine in the cytosol_0. rxn42709_c0 (EC 4.1.99.19), encoded by Shewanella_baltica_A7_bc53__testmultiplegenomes.RAST.CDS.2304.
Subsystem: thiazole biosynthesis I (facultative anaerobic bacteria)

- GTP + Mo-molybdopterin ⇌ PPi + MGD in the cytosol_0. MobA (EC 2.7.7.77), encoded by Shewanella_baltica_A7_bc53__testmultiplegenomes.RAST.CDS.4835.
Subsystem: guanylyl molybdenum cofactor biosynthesis

- NAD + CoA + Pyruvate → NADH + CO2 + Acetyl-CoA in the cytosol_0. pyruvate:NAD+ 2-oxidoreductase (CoA-acetylating) (EC 1.2.1.-, 1.2.1.M10, 1.2.4.1), encoded by Shewanella_baltica_A7_bc53__testmultiplegenomes.RAST.CDS.4397 or Shewanella_baltica_A7_bc53__testmultiplegenomes.RAST.CDS.4399 or Shewanella_baltica_A7_bc53__testmultiplegenomes.RAST.CDS.4397 or Shewanella_baltica_A7_bc53__testmultiplegenomes.RAST.CDS.4398.
Subsystem: pyruvate fermentation to acetate and lactate I

- H2O [cytosol_0] + ATP [cytosol_0] + tungstate [extracellular_0] → ADP [cytosol_0] + Phosphate [cytosol_0] + H+ [cytosol_0] + tungstate [cytosol_0]. tungstate transport via ABC system (periplasm) (EC 7.3.2.g), encoded by Shewanella_baltica_A7_bc53__testmultiplegenomes.RAST.CDS.4834 or Shewanella_baltica_A7_bc53__testmultiplegenomes.RAST.CDS.4833 or Shewanella_baltica_A7_bc53__testmultiplegenomes.RAST.CDS.4832.
Subsystem: bis(tungstenpterin) cofactor biosynthesis

- H2O + 1-Hydroxy-2-methyl-2-butenyl 4-diphosphate + Oxidized-flavodoxins ⇌ 2 H+ + 2-C-methyl-D-erythritol2-4-cyclodiphosphate + Reduced-flavodoxins in the cytosol_0. rxn43581_c0 (EC 1.17.7.3), encoded by Shewanella_baltica_A7_bc53__testmultiplegenomes.RAST.CDS.3351.
Subsystem: methylerythritol phosphate pathway I

- Octanoyl-ACP + Gcv-H ⇌ H+ + ACP + N(6)-octanoyl-L-lysine residue in the cytosol_0. octanoyl:GcvH transferase (EC 2.3.1.181), encoded by Shewanella_baltica_A7_bc53__testmultiplegenomes.RAST.CDS.1090.
Subsystem: lipoate biosynthesis and incorporation III (Bacillus)

- NADPH + O2 + Ornithine ⇌ H2O + NADP + (2S)-2-azaniumyl-5-(hydroxyamino)pentanoate in the cytosol_0. rxn42682_c0 (EC 1.14.13.195), encoded by Shewanella_baltica_A7_bc53__testmultiplegenomes.RAST.CDS.1820.
Subsystem: pyoverdine I biosynthesis

- Phosphate + Maltotetraose → Glucose-1-phosphate + Amylotriose in the cytosol_0. maltodextrin phosphorylase (EC 2.4.1.1), encoded by Shewanella_baltica_A7_bc53__testmultiplegenomes.RAST.CDS.1445 or Shewanella_baltica_A7_bc53__testmultiplegenomes.RAST.CDS.1446.
Subsystem: glycogen degradation I

- NAD + 2 Fe2+ + H+ → 2 fe3 + NADH in the cytosol_0. Fe2 plus NAD plus oxidoreductase (EC 1.16.1.7), encoded by unknown gene.
Subsystem: iron reduction and absorption